One subsystem of lane122s000600_bin.1.s (franciscozorrilla/soil_auxo), a genome-scale metabolic model of an organism or community that the file does not name: 9 reactions and 15 genes.
The model file names no subsystems; reactions are grouped by the subsystem or pathway that their identifiers have in BiGG, VMH, KEGG or MetaCyc, so a group may be only a fragment of its pathway.

- Acetate + ATP <-> Acetyl phosphate + ADP in the cytosol. Acetate kinase (EC 2.7.2.1, 2.7.2.15), encoded by NODE_9_length_228780_cov_5_834996_175.
- Acetate + ATP + Coenzyme A -> Acetyl-CoA + AMP + Diphosphate in the cytosol. Acetyl-CoA synthetase (EC 6.2.1.1), encoded by NODE_7_length_243165_cov_5_580210_3.
- Acetaldehyde + Coenzyme A + Nicotinamide adenine dinucleotide <-> Acetyl-CoA + H+ + Nicotinamide adenine dinucleotide - reduced in the cytosol. Acetaldehyde dehydrogenase (acetylating) (EC 1.2.1.10), encoded by NODE_17_length_53753_cov_6_069044_7.
- Ethanol + Nicotinamide adenine dinucleotide <-> Acetaldehyde + H+ + Nicotinamide adenine dinucleotide - reduced in the cytosol. Alcohol dehydrogenase (ethanol) (EC 1.1.1.1, 1.1.1.71), encoded by NODE_3_length_419379_cov_5_791608_67 or NODE_3_length_419379_cov_5_791608_68.
- D-Lactate + Nicotinamide adenine dinucleotide <-> H+ + Nicotinamide adenine dinucleotide - reduced + Pyruvate in the cytosol. D-lactate dehydrogenase (EC 1.1.1.28), encoded by NODE_1_length_662519_cov_5_597737_627.
- Coenzyme A + Pyruvate -> Acetyl-CoA + Formate in the cytosol. Pyruvate formate lyase (EC 2.3.1.54), encoded by NODE_2_length_619925_cov_5_787553_327.
- Coenzyme A + Flavodoxin (oxidized) - obsolete + H+ + Pyruvate -> Acetyl-CoA + CO2 + Flavodoxin (reduced) - obsolete in the cytosol. Pyruvate flavodoxin oxidoreductase (EC 1.2.7.-, 1.2.7.1), encoded by NODE_1_length_662519_cov_5_597737_418 or NODE_2_length_619925_cov_5_787553_329.
- ATP [cytosol] + H2O [cytosol] + Sodium [cytosol] -> ADP [cytosol] + H+ [cytosol] + Sodium [extracellular space] + Phosphate [cytosol]. Sodium transport out via ABC system (EC 3.6.3.15, 3.6.3.7), encoded by NODE_7_length_243165_cov_5_580210_30 and NODE_7_length_243165_cov_5_580210_31.
- H+ + Oxaloacetate -> CO2 + Pyruvate in the cytosol. Oxaloacetate decarboxylase (EC 1.1.1.38, 1.1.1.40, 4.1.1.3), encoded by NODE_1_length_662519_cov_5_597737_390 or (NODE_2_length_619925_cov_5_787553_390 and NODE_2_length_619925_cov_5_787553_391 and NODE_2_length_619925_cov_5_787553_392).

Genes: NODE_17_length_53753_cov_6_069044_7, NODE_9_length_228780_cov_5_834996_175, NODE_7_length_243165_cov_5_580210_3, NODE_3_length_419379_cov_5_791608_67, NODE_3_length_419379_cov_5_791608_68, NODE_1_length_662519_cov_5_597737_627, NODE_7_length_243165_cov_5_580210_30, NODE_7_length_243165_cov_5_580210_31, NODE_1_length_662519_cov_5_597737_390, NODE_2_length_619925_cov_5_787553_390, NODE_2_length_619925_cov_5_787553_391, NODE_2_length_619925_cov_5_787553_392, NODE_2_length_619925_cov_5_787553_327, NODE_1_length_662519_cov_5_597737_418, NODE_2_length_619925_cov_5_787553_329

Subsystem: Pyruvate metabolism